Carbon fixation in photosynthetic organisms in Escherichia coli O7:K1 str. CE10
Subsystem of Path2Models BMID000000142490, a genome-scale metabolic model of Escherichia coli O7:K1 str. CE10. It holds 20 reactions and 24 genes.
The model assigns no subsystems; reactions are grouped by the KEGG pathway of their KEGG reaction, so a group may be only a fragment of its pathway. Arrows are two-way because the pipeline did not curate directions.

1. D-fructose-1,6-bisphosphate D-glyceraldehyde-3-phosphate-lyase (glycerone-phosphate-forming) (MNXR2184_i), EC 4.1.2.13
   D-fructofuranose 1,6-bisphosphate(4-) <-> D-glyceraldehyde 3-phosphate + glycerone phosphate  (intracellular)
   Genes: CE10_2411 or CE10_3361 or CE10_4217 or CE10_4218
   KEGG R01068, R01070

2. D-glyceraldehyde-3-phosphate:NAD+ oxidoreductase (phosphorylating) (MNXR2549_i), EC 1.2.1.12, 1.2.1.13, 1.2.1.59
   H(+) + NADH(2-) + 3-phosphonato-D-glyceroyl phosphate(4-) <-> D-glyceraldehyde 3-phosphate + NAD(+) + phosphate  (intracellular)
   Genes: CE10_1615 or CE10_2059
   KEGG R01061

3. D-glyceraldehyde-3-phosphate aldose-ketose-isomerase (MNXR5115_i), EC 5.3.1.1
   glycerone phosphate <-> D-glyceraldehyde 3-phosphate  (intracellular)
   Genes: CE10_4587
   KEGG R01015

4. Sedoheptulose-7-phosphate:D-glyceraldehyde-3-phosphate glycolaldehyde transferase (MNXR56324_i), EC 2.2.1.1
   sedoheptulose 7-phosphate(2-) + D-glyceraldehyde 3-phosphate <-> D-xylulose 5-phosphate(2-) + D-ribose 5-phosphate  (intracellular)
   Genes: CE10_2839 or CE10_3377
   KEGG R01641

5. D-ribose-5-phosphate aldose-ketose-isomerase (MNXR55894_i), EC 5.3.1.20, 5.3.1.6
   D-ribulose 5-phosphate(2-) <-> D-ribose 5-phosphate  (intracellular)
   Genes: CE10_3351 or CE10_4807
   KEGG R01056

6. D-Ribulose-5-phosphate 3-epimerase (MNXR4653_i), EC 5.1.3.1
   D-xylulose 5-phosphate(2-) <-> D-ribulose 5-phosphate(2-)  (intracellular)
   Genes: CE10_3903
   KEGG R01529

7. ATP:D-ribulose-5-phosphate 1-phosphotransferase (MNXR8268_i), EC 2.7.1.19
   H(+) + D-ribulose 1,5-bisphosphate(4-) + ADP <-> D-ribulose 5-phosphate(2-) + ATP  (intracellular)
   Genes: CE10_3877
   KEGG R01523

8. D-Fructose 6-phosphate:D-glyceraldehyde-3-phosphate glycolaldehyde transferase (MNXR35646_i), EC 2.2.1.1
   D-xylulose 5-phosphate(2-) + D-erythrose 4-phosphate(2-) <-> D-glyceraldehyde 3-phosphate + beta-D-fructofuranose 6-phosphate(2-)  (intracellular)
   Genes: CE10_2839 or CE10_3377
   KEGG R01067, R01830

9. D-glyceraldehyde-3-phosphate:NADP+ oxidoreductase (phosphorylating) (MNXR2550_i), EC 1.2.1.13, 1.2.1.59
   H(+) + 3-phosphonato-D-glyceroyl phosphate(4-) + NADPH <-> NADP(+) + D-glyceraldehyde 3-phosphate + phosphate  (intracellular)
   Genes: CE10_1615 or CE10_2059
   KEGG R01063

10. (S)-Malate:NADP+ oxidoreductase(oxaloacetate-decarboxylating) (MNXR3471_i), EC 1.1.1.38, 1.1.1.39, 1.1.1.40, 4.1.1.3
   CO(2) + pyruvate + NADPH <-> NADP(+) + (S)-malate  (intracellular)
   Genes: CE10_2837
   KEGG R00216

11. (S)-malate:NAD+ oxidoreductase (MNXR3464_i), EC 1.1.1.299, 1.1.1.37, 1.1.1.38
   H(+) + NADH(2-) + oxaloacetate <-> NAD(+) + (S)-malate  (intracellular)
   Genes: CE10_3763
   KEGG R00342

12. (S)-malate:NAD+ oxidoreductase (decarboxylating) (MNXR3470_i), EC 1.1.1.38, 1.1.1.39, 1.1.1.40, 4.1.1.3
   NAD(+) + (S)-malate <-> NADH(2-) + CO(2) + pyruvate  (intracellular)
   Genes: CE10_1668 or CE10_2837
   KEGG R00214

13. ATP:oxaloacetate carboxy-lyase (transphosphorylating;phosphoenolpyruvate-forming) (MNXR4383_i), EC 4.1.1.49
   CO(2) + ADP + phosphoenolpyruvate <-> ATP + oxaloacetate  (intracellular)
   Genes: CE10_3921 or CE10_4630
   KEGG R00341

14. phosphate:oxaloacetate carboxy-lyase (adding phosphate;phosphoenolpyruvate-forming) (MNXR4381_i), EC 4.1.1.31
   H(+) + oxaloacetate + phosphate <-> CO(2) + H2O + phosphoenolpyruvate  (intracellular)
   Genes: CE10_4630 or CE10_3921
   KEGG R00345

15. (S)-malate:NADP+ oxidoreductase (MNXR3468_i), EC 1.1.1.299, 1.1.1.82
   H(+) + oxaloacetate + NADPH <-> NADP(+) + (S)-malate  (intracellular)
   Genes: CE10_3763
   KEGG R00343

16. L-Aspartate:2-oxoglutarate aminotransferase (MNXR32641_i), EC 2.6.1.1
   oxaloacetate + L-glutamate <-> 2-oxoglutarate + L-aspartate(1-)  (intracellular)
   Genes: CE10_2672
   KEGG R00355

17. L-Alanine:2-oxoglutarate aminotransferase (MNXR32635_i), EC 2.6.1.2
   pyruvate + L-glutamate <-> 2-oxoglutarate + L-alanine zwitterion  (intracellular)
   Genes: CE10_2672
   KEGG R00258

18. D-Fructose-1,6-bisphosphate 1-phosphohydrolase (MNXR39683_i), EC 3.1.3.11
   H2O + D-fructofuranose 1,6-bisphosphate(4-) <-> beta-D-fructofuranose 6-phosphate(2-) + phosphate  (intracellular)
   Genes: CE10_4593 or CE10_4976 or CE10_2002 or CE10_4584
   KEGG R00762, R04780

19. Sedoheptulose 1,7-bisphosphate D-glyceraldehyde-3-phosphate-lyase (MNXR2186_i), EC 4.1.2.-, 4.1.2.13
   D-erythrose 4-phosphate(2-) + glycerone phosphate <-> sedoheptulose 1,7-bisphosphate(4-)  (intracellular)
   Genes: CE10_2411 or CE10_3361 or CE10_4217 or CE10_4218
   KEGG R01829

20. ATP:3-phospho-D-glycerate 1-phosphotransferase (MNXR4189_i), EC 2.7.2.3
   3-phosphonato-D-glyceroyl phosphate(4-) + ADP <-> 3-phospho-D-glycerate + ATP  (intracellular)
   Genes: CE10_3362
   KEGG R01512

Genes: CE10_2411, CE10_3361, CE10_4217, CE10_4218, CE10_1615, CE10_2059, CE10_4587, CE10_4593, CE10_4976, CE10_2002, CE10_4584, CE10_3362, CE10_3921, CE10_4630, CE10_3763, CE10_2839, CE10_3377, CE10_3351, CE10_4807, CE10_3903, CE10_2672, CE10_1668, CE10_2837, CE10_3877